Ethylbenzene degradation in Shimwellia blattae (strain ATCC 29907 / DSM 4481 / JCM 1650 / NBRC 105725 / CDC 9005-74)
Subsystem of Path2Models BMID000000142209, a genome-scale metabolic model of Shimwellia blattae (strain ATCC 29907 / DSM 4481 / JCM 1650 / NBRC 105725 / CDC 9005-74). It holds 1 reaction and 2 genes.
The model assigns no subsystems; reactions are grouped by the KEGG pathway of their KEGG reaction, so a group may be only a fragment of its pathway. Arrows are two-way because the pipeline did not curate directions.

- H(+) + NADH(2-) + ethylbenzene + dioxygen <=> cis-1,2-dihydro-3-ethylcatechol + NAD(+) in the intracellular. R05440 (EC 1.14.12.-), encoded by EBL_c05820 or EBL_c34290.

Genes: EBL_c05820, EBL_c34290